1496.5105.PATRIC.KEGGprot.bhi (csbl/cdifficile_diet_interactions): Pentose and glucuronate interconversions
Organism: an organism or community that the file does not name
8 reactions and 16 genes.
The model file names no subsystems; reactions are grouped by the subsystem or pathway that their identifiers have in BiGG, VMH, KEGG or MetaCyc, so a group may be only a fragment of its pathway.
Identifiers like cdf:CD630_23230 are KEGG genes, often of other species, which seem to stand in for this genome's matching genes.

reaction | equation | compartment | EC | gene rule | PMID
rxn37675_c: 2,3-cis-polyol(DPN) dehydrogenase (C3-5) | Xylitol + NAD <-> D-Lyxulose + NADH + H+ | cytosol | 1.1.1.9 | cdf:CD630_23230 or cdf:CD630_04900 or cdc:CD196_2134 or cdf:CD630_23240 | -
rxn38835_c: D-xylose aldose-ketose-isomerase | alpha-D-Xylose <-> D-Lyxulose | cytosol | 5.3.1.5 | cdf:CD630_30640 | -
rxn32122_c: Xylulokinase | ATP + D-Lyxulose <-> ADP + H+ + D-Xylulose5-phosphate | cytosol | 2.7.1.17 | cdf:CD630_30650 | -
rxn04082_c: L-ribulose-5-phosphate 4-epimerase | L-ribulose-5-phosphate <-> D-Xylulose5-phosphate | cytosol | 5.1.3.4 | cdf:CD630_22780 | -
rxn00196_c: 2,5-dioxopentanoate:NADP+ 5-oxidoreductase | 2,5-Dioxopentanoate + H2O + NADP <-> NADPH + 2-Oxoglutarate + 2 H+ | cytosol | 1.2.1.26, 1.2.1.3 | cdf:CD630_22060 | -
rxn01122_c: D-Altronate Hydro-Lyase (2-Dehydro-3-Deoxy-D-Gluconate-Forming) | D-Altronate -> H2O + 2-keto-3-deoxygluconate | cytosol | 4.2.1.7 | cdf:CD630_28720 or cdf:CD630_30030 or cdf:CD630_28710 or cdf:CD630_30020 | -
rxn38117_c: GALU | UTP + Glucose-1-phosphate <-> PPi + UDP-glucose | cytosol | 2.7.7.9 | cdf:CD630_34880 or cdf:CD630_27150 | -
rxn01306_c: 2-Dehydro-3-Deoxy-D-Pentonate Glycolaldehyde-Lyase (Pyruvate-Forming) | 2-Dehydro-3-deoxy-D-xylonate <-> Pyruvate + Glycolaldehyde | cytosol | 4.1.2.28 | lrs:PX52LOC_00995 or cdf:CD630_30000 | -

Genes: cdf:CD630_23230, cdf:CD630_04900, cdc:CD196_2134, cdf:CD630_23240, cdf:CD630_22060, cdf:CD630_28720, cdf:CD630_30030, cdf:CD630_28710, cdf:CD630_30020, cdf:CD630_22780, cdf:CD630_34880, cdf:CD630_27150, lrs:PX52LOC_00995, cdf:CD630_30000, cdf:CD630_30640, cdf:CD630_30650